Riboflavin metabolism in an organism or community that the file does not name
Subsystem of SRR9206445.asm1 (Gibbons-Lab/2021_microbiome_course_data), a genome-scale metabolic model of an organism or community that the file does not name. It holds 3 reactions and 4 genes.
The model file names no subsystems; reactions are grouped by the subsystem or pathway that their identifiers have in BiGG, VMH, KEGG or MetaCyc, so a group may be only a fragment of its pathway.

reaction | equation | compartment | EC | gene rule | PMID
ACP1_FMN: Acid phosphatase (FMN) | FMN C17H19N4O9P + H2O → Phosphate + Riboflavin C17H20N4O6 | cytosol | 3.1.3.102, 3.1.3.2 | k141_10_50 or k141_51_156 | -
GTPCII: GTP cyclohydrolase II | GTP + 3 H2O → 2 5 Diamino 6 hydroxy 4 5 phosphoribosylamino pyrimidine + Formate + 2 H+ + Diphosphate | cytosol | - | k141_82_10 | -
DHPPDA: Diaminohydroxyphosphoribosylaminopyrimidine deaminase | 2 5 Diamino 6 hydroxy 4 5 phosphoribosylamino pyrimidine + H2O + H+ → 5-Amino-6-(5'-phosphoribosylamino)uracil + Ammonium | cytosol | - | k141_5_24 | -

Genes: k141_10_50, k141_51_156, k141_5_24, k141_82_10